De Novo Triacylglycerol Biosynthesis TG(16:0/20:3(5Z,8Z,11Z)/22:0) (SMP0017878, PW018753)

Organism: Homo sapiens
Category: Metabolic

Steps
1. NADH + Dihydroxyacetone phosphate + Hydrogen Ion => NAD + Glycerol 3-phosphate; catalysed by Glycerol-3-phosphate dehydrogenase [NAD(+)], cytoplasmic (GPD1)
2. Palmityl-CoA + Glycerol 3-phosphate => Coenzyme A + LPA(16:0/0:0); catalysed by Glycerol-3-phosphate acyltransferase 1, mitochondrial (GPAM)
3. LPA(16:0/0:0) + Meadoyl-CoA => Coenzyme A + PA(16:0/20:3(5Z,8Z,11Z)); catalysed by 1-acyl-sn-glycerol-3-phosphate acyltransferase alpha (AGPAT1)
4. Water + PA(16:0/20:3(5Z,8Z,11Z)) => DG(16:0/20:3(5Z,8Z,11Z)/0:0) + Phosphate; catalysed by Phosphatidate phosphatase LPIN1 (LPIN1)
5. Docosanoyl-CoA + DG(16:0/20:3(5Z,8Z,11Z)/0:0) => Coenzyme A + TG(16:0/20:3(5Z,8Z,11Z)/22:0); catalysed by Diacylglycerol O-acyltransferase 1 (DGAT1)

Linked pathways
Glycolysis via Dihydroxyacetone phosphate

Proteins
Glycerol-3-phosphate acyltransferase 1, mitochondrial (GPAM, Q9HCL2); Glycerol-3-phosphate dehydrogenase [NAD(+)], cytoplasmic (GPD1, P21695); 1-acyl-sn-glycerol-3-phosphate acyltransferase alpha (AGPAT1, Q99943); Diacylglycerol O-acyltransferase 1 (DGAT1, O75907); Phosphatidate phosphatase LPIN1 (LPIN1, Q14693)

Metabolites
Coenzyme A; DG(16:0/20:3(5Z,8Z,11Z)/0:0); Dihydroxyacetone phosphate; Docosanoyl-CoA; Glycerol 3-phosphate; Hydrogen Ion; LPA(16:0/0:0); Meadoyl-CoA; NAD; NADH; PA(16:0/20:3(5Z,8Z,11Z)); Palmityl-CoA; Phosphate; TG(16:0/20:3(5Z,8Z,11Z)/22:0); Water

Summary
A triglyceride (TG, triacylglycerol, TAG, or triacylglyceride) is an ester derived from glycerol and three fatty acids. Triglycerides are the main constituents of body fat in humans and other animals, as well as vegetable fat. They are also present in the blood to enable the bidirectional transference of adipose fat and blood glucose from the liver, and are a major component of human skin oils. (Wikipedia) De novo biosynthesis of triglycerides is also known as the phosphatidic acid pathway, and it is mainly associated with the liver and adipose tissue. All membrane-localized enzymes are coloured dark green in the image. First, dihydroxyacetone phosphate (or glycerone phosphate) from glycolysis is used by the cytosolic enzyme glycerol-3-phosphate dehydrogenase [NAD(+)] to synthesize sn-glycerol 3-phosphate. Second, the mitochondrial outer membrane enzyme glycerol-3-phosphate acyltransferase esterifies an acyl-group to the sn-1 position of sn-glycerol 3-phosphate to form 1-acyl-sn-glycerol 3-phosphate (lysophosphatidic acid or LPA). The next three steps are localized to the endoplasmic reticulum membrane. The enzyme 1-acyl-sn-glycerol-3-phosphate acyltransferase converts LPA into phosphatidic acid (1,2-diacyl-sn-glycerol 3-phosphate) by esterifying an acyl-group to the sn-2 position of the glycerol backbone. Next, magnesium-dependent phosphatidate phosphatase catalyzes the conversion of phosphatidic acid into diacylglycerol. Last, the enzyme diacylglycerol O-acyltransferase synthesizes triacylglycerol from diacylglycerol and a fatty acyl-CoA.

References
PMID 18238778, PMID 21873652, PMID 16214399, PMID 8944226, PMID 24549054, PMID 7772607, PMID 14702039, PMID 17974005